One subsystem of AGORA2 Pantoea agglomerans IG1, a genome-scale metabolic model of Pantoea agglomerans IG1, version 2.01: 14 reactions and 16 genes.
Reactions are grouped by the subsystem they have in other AGORA2 strains.

reaction | equation | compartment | EC | gene rule | PMID
Erythrose 4-phosphate dehydrogenase | D-Erythrose 4-phosphate + H2O + NAD+ <=> 4-Phospho-D-erythronate + 2 H+ + NADH | cytoplasm | 1.2.1.72 | 1110694.4.peg.1003 | -
Erythronate 4-phosphate (4per) dehydrogenase | 4-Phospho-D-erythronate + NAD+ <=> H+ + NADH + 2-Oxo-3-hydroxy-4-phosphobutanoate | cytoplasm | 1.1.1.290 | 1110694.4.peg.1531 or 1110694.4.peg.1865 or 1110694.4.peg.2119 or 1110694.4.peg.2962 or 1110694.4.peg.3063 | -
O-Phospho-4-hydroxy-L-threonine:2-oxoglutarate aminotransferase | L-glutamate + 2-Oxo-3-hydroxy-4-phosphobutanoate <=> 2-Oxoglutarate + O-Phospho-4-hydroxy-L-threonine | cytoplasm | 2.6.1.52 | 1110694.4.peg.3630 | -
4-Hydroxy-L-threonine synthase | H2O + O-Phospho-4-hydroxy-L-threonine => 4-Hydroxy-L-threonine + phosphate | cytoplasm | 4.2.3.1 | g.24285.CDS.3296 | -
Pyridoxine 5-phosphate synthase | 1-deoxy-D-xylulose 5-phosphate + NAD+ + O-Phospho-4-hydroxy-L-threonine => CO2 + 2 H2O + H+ + NADH + Pyridoxine 5-phosphate + phosphate | cytoplasm | 2.6.99.2 | 1110694.4.peg.2743 | -
Pyridoxine 5-Phosphate Oxidase | O2 + Pyridoxine 5-phosphate => Hydrogen peroxide + Pyridoxal 5-phosphate | cytoplasm | 1.4.3.5 | g.24285.CDS.30 | -
pyridoxine 5-phosphate oxidase (anaerboic | NAD+ + Pyridoxine 5-phosphate => H+ + NADH + Pyridoxal 5-phosphate | cytoplasm | 1.4.3.5 | 1110694.4.peg.664 | -
NAD-dependent threonine 4-phosphate dehydrogenase | NAD+ + O-Phospho-4-hydroxy-L-threonine <=> 2-Amino-3-oxo-4-phosphonooxybutyrate + H+ + NADH | cytoplasm | 1.1.1.262 | g.24285.CDS.3645 or g.24285.CDS.3645 | -
4-hydroxythreonine-4-phosphate dehydrogenase | 2-Amino-3-oxo-4-phosphonooxybutyrate + H+ => 3-Amino-2-oxopropyl phosphate + CO2 | cytoplasm | 1.1.1.262 | g.24285.CDS.3645 | -
pyridoxine 5-phosphate synthase | 3-Amino-2-oxopropyl phosphate + 1-deoxy-D-xylulose 5-phosphate => 2 H2O + H+ + Pyridoxine 5-phosphate + phosphate | cytoplasm | 2.6.99.2 | g.24285.CDS.2347 | -
Pyridoxamine Kinase | ATP + Pyridoxamine => ADP + H+ + Pyridoxamine 5-phosphate | cytoplasm | 2.7.1.35 | g.24285.CDS.898 or g.24285.CDS.3168 | -
Pyridoxamine 5-Phosphate Oxidase | H2O + O2 + Pyridoxamine 5-phosphate => Hydrogen peroxide + Ammonium + Pyridoxal 5-phosphate | cytoplasm | 1.4.3.5 | 1110694.4.peg.664 | -
Pyridoxal Kinase | ATP + Pyridoxal => ADP + H+ + Pyridoxal 5-phosphate | cytoplasm | 2.7.1.35 | 1110694.4.peg.666 | -
Pyridoxine Kinase | ATP + Pyridoxine => ADP + H+ + Pyridoxine 5-phosphate | cytoplasm | 2.7.1.35 | g.24285.CDS.898 or g.24285.CDS.3168 | -

Genes: g.24285.CDS.3296, g.24285.CDS.3645, 1110694.4.peg.1003, 1110694.4.peg.3630, g.24285.CDS.30, 1110694.4.peg.664, 1110694.4.peg.2743, g.24285.CDS.2347, 1110694.4.peg.1531, 1110694.4.peg.1865, 1110694.4.peg.2119, 1110694.4.peg.2962, 1110694.4.peg.3063, g.24285.CDS.898, g.24285.CDS.3168, 1110694.4.peg.666

Subsystem: Vitamin B6 metabolism